One subsystem of Path2Models BMID000000141927, a genome-scale metabolic model of Leuconostoc mesenteroides subsp. mesenteroides J18: 6 reactions and 4 genes.
The model assigns no subsystems; reactions are grouped by the KEGG pathway of their KEGG reaction, so a group may be only a fragment of its pathway. Arrows are two-way because the pipeline did not curate directions.

reaction | equation | compartment | EC | gene rule | PMID
L-Glutamate:ammonia ligase (ADP-forming) | H(+) + L-glutamine zwitterion + ADP + phosphate <-> NH4(+) + ATP + L-glutamate | intracellular | 6.3.1.2 | MI1_03275 | -
L-Glutamate:NADP+ oxidoreductase (transaminating) | H(+) + 2-oxoglutarate + L-glutamine zwitterion + NADPH <-> NADP(+) + 2 L-glutamate | intracellular | 1.4.1.13 | MI1_03775 or MI1_03780 | -
L-glutamate:NAD+ oxidoreductase (transaminating) | H(+) + NADH(2-) + 2-oxoglutarate + L-glutamine zwitterion <-> NAD(+) + 2 L-glutamate | intracellular | 1.4.1.14 | MI1_03775 or MI1_03780 | -
L-glutamate:NAD+ oxidoreductase (deaminating) | H2O + NAD(+) + L-glutamate <-> H(+) + NADH(2-) + NH4(+) + 2-oxoglutarate | intracellular | 1.4.1.2, 1.4.1.3, 1.4.1.4 | MI1_03775 or MI1_03780 | -
L-Glutamate:NADP+ oxidoreductase (deaminating) | H2O + NADP(+) + L-glutamate <-> H(+) + NH4(+) + 2-oxoglutarate + NADPH | intracellular | 1.4.1.13, 1.4.1.2, 1.4.1.3, 1.4.1.4 | MI1_03775 or MI1_03780 | -
carbonate hydro-lyase (carbon-dioxide-forming) | H(+) + bicarbonate <-> CO(2) + H2O | intracellular | 1.6.5.4, 4.2.1.1 | MI1_09125 | -

Genes: MI1_03775, MI1_03780, MI1_03275, MI1_09125

Subsystem: Nitrogen metabolism